Isoleucine degradation in Shewanella oneidensis
Subsystem of Shewanella_oneidensis_MR-1_SEED_model (yw595/SEED), a genome-scale metabolic model of Shewanella oneidensis. It holds 9 reactions and 15 genes.

reaction | equation | compartment | EC | gene rule | PMID
rxn01575: L-Isoleucine:2-oxoglutarate aminotransferase | 2-Oxoglutarate + L-Isoleucine <-> L-Glutamate + 3MOP | cytosol | 2.6.1.42 | peg.318 | -
rxn07434 | TPP + H+ + 3MOP -> CO2 + 2-Methyl-1-hydroxybutyl-TPP | cytosol | 1.2.4.4 | peg.2118 and peg.2119 | -
rxn07435 | Lipoamide + 2-Methyl-1-hydroxybutyl-TPP <-> TPP + S-(2-Methylbutanoyl)-dihydrolipoamide-E | cytosol | 1.2.4.4 | peg.2118 and peg.2119 | -
rxn06335: (S)-2-methylbutanoyl-CoA:enzyme N6-(dihydrolipoyl)lysine | Dihydrolipoamide + 2-Methylbutyryl-CoA <-> CoA + S-(2-Methylbutanoyl)-dihydrolipoamide-E | cytosol | 2.3.1.168 | peg.2120 | -
rxn02933: (2S,3S)-3-hydroxy-2-methylbutanoyl-CoA:NAD+ oxidoreductase | NAD + 2-methyl-3-hydroxy-butyryl-CoA <-> NADH + H+ + 2-Methylacetoacetyl-CoA | cytosol | 1.1.1.35 | (peg.1545 and peg.21) or (peg.1545 and peg.2805) | -
rxn00676: Propanoyl-CoA:acetyl-CoA C-acyltransferase | Acetyl-CoA + Propionyl-CoA <-> CoA + 2-Methylacetoacetyl-CoA | cytosol | 2.3.1.16 | (peg.1542) or (peg.20) or (peg.2806) | -
rxn02934: (2S,3S)-3-Hydroxy-2-methylbutanoyl-CoA hydro-liase | 2-methyl-3-hydroxy-butyryl-CoA <-> H2O + Tiglyl-CoA | cytosol | 4.2.1.17 | (peg.1545) or (peg.21) or (peg.2805) or (peg.3550) or (peg.538) | -
rxn02270: (S)-2-methylbutanoyl-CoA:acceptor 2,3-oxidoreductase | FAD + 2-Methylbutyryl-CoA <-> FADH2 + Tiglyl-CoA | cytosol | 1.3.99.3 | peg.1544 | -
rxn02268: (S)-2-methylbutanoyl-CoA:oxygen 2,3-oxidoreductase | O2 + 2 2-Methylbutyryl-CoA -> 2 H2O + 2 Tiglyl-CoA | cytosol | 1.3.99.2 | (peg.2259) or (peg.2297) | -

Genes: peg.318, peg.1545, peg.21, peg.2805, peg.1542, peg.20, peg.2806, peg.2118, peg.2119, peg.2120, peg.3550, peg.538, peg.1544, peg.2259, peg.2297